One subsystem of 1384484.3 (emmamglass/ProbioticsAndWomensHealth), a genome-scale metabolic model of Adlercreutzia equolifaciens DSM 19450: 3 reactions.
The model file names no subsystems; reactions are grouped by the subsystem or pathway that their identifiers have in BiGG, VMH, KEGG or MetaCyc, so a group may be only a fragment of its pathway.

- O2 + 2-Oxoglutarate + Gibberellin A14 ⇌ Gibberellin A37 open lactone + CO2 + Succinate in the cytosol. RXN-7589 (EC 1.14.11.-), no gene assigned.
- Gibberellin A36 + NADP + O2 + 2-Oxoglutarate ⇌ NADPH + 2 CO2 + Succinate + Gibberellin A4 in the cytosol. rxn43642_c, no gene assigned.
- O2 + 2-Oxoglutarate + Gibberellin A37 open lactone ⇌ H2O + CO2 + Succinate + Gibberellin A36 in the cytosol. RXN-7590 (EC 1.14.11.-), no gene assigned.

Subsystem: gibberellin biosynthesis II (early C-3 hydroxylation)